Biosynthesis of secondary metabolites - Salmonella enterica subsp. enterica serovar Javiana (part 1 of 3)
KEGG pathway senj01110
Organism: Salmonella enterica subsp. enterica serovar Javiana (Prokaryotes > Bacteria > Enterobacteria > Salmonella)
Genes are placed on KEGG's reference pathway by orthology. The organism may not use every step.
Class: Pathway map

Heme biosynthesis, plants and bacteria, glutamate => heme (module M00121, complete in this genome):
1. L-Glutamate <=> L-Glutamyl-tRNA(Glu). tRNA(Glu) + L-Glutamate + ATP <=> L-Glutamyl-tRNA(Glu) + Diphosphate + AMP (R05578, EC 6.1.1.17). Catalysed by glutamyl-tRNA synthetase: gltX (CFSAN001992_21485).
2. L-Glutamyl-tRNA(Glu) <=> (S)-4-Amino-5-oxopentanoate. L-Glutamyl-tRNA(Glu) + NADPH + H+ <=> (S)-4-Amino-5-oxopentanoate + tRNA(Glu) + NADP+ (R04109, EC 1.2.1.70). Catalysed by glutamyl-tRNA reductase: hemA (CFSAN001992_02590).
3. (S)-4-Amino-5-oxopentanoate <=> 5-Aminolevulinate. 5-Aminolevulinate <=> (S)-4-Amino-5-oxopentanoate (R02272, EC 5.4.3.8). Catalysed by glutamate-1-semialdehyde 2,1-aminomutase: CFSAN001992_09980.
4. 5-Aminolevulinate <=> Porphobilinogen. 2 5-Aminolevulinate <=> Porphobilinogen + 2 H2O (R00036, EC 4.2.1.24). Catalysed by porphobilinogen synthase: CFSAN001992_09335.
5. Porphobilinogen <=> Hydroxymethylbilane. 4 Porphobilinogen + H2O <=> Hydroxymethylbilane + 4 Ammonia (R00084, EC 2.5.1.61). Catalysed by hydroxymethylbilane synthase: hemC (CFSAN001992_13990).
6. Hydroxymethylbilane <=> Uroporphyrinogen III. Hydroxymethylbilane <=> Uroporphyrinogen III + H2O (R03165, EC 4.2.1.75). Catalysed by uroporphyrinogen-III synthase: hemD (CFSAN001992_13995).
7. Uroporphyrinogen III <=> Coproporphyrinogen III. Uroporphyrinogen III <=> Coproporphyrinogen III + 4 CO2 (R03197, EC 4.1.1.37). Catalysed by uroporphyrinogen decarboxylase: hemE (CFSAN001992_12925).
8. Coproporphyrinogen III <=> Protoporphyrinogen IX. Coproporphyrinogen III + Oxygen <=> Protoporphyrinogen IX + 2 CO2 + 2 H2O (R03220, EC 1.3.3.3). Catalysed by coproporphyrinogen III oxidase: CFSAN001992_21315. Alternatively: Coproporphyrinogen III + 2 S-Adenosyl-L-methionine <=> Protoporphyrinogen IX + 2 CO2 + 2 L-Methionine + 2 5'-Deoxyadenosine (R06895, EC 1.3.98.3). Catalysed by oxygen-independent coproporphyrinogen III oxidase: CFSAN001992_13655, CFSAN001992_13695.
9. Protoporphyrinogen IX <=> Protoporphyrin. Protoporphyrinogen IX + 3 Quinone <=> Protoporphyrin + 3 Hydroquinone (R09489, EC 1.3.5.3). Catalysed by menaquinone-dependent protoporphyrinogen oxidase: hemG (CFSAN001992_13750).
10. Protoporphyrin <=> Heme. Protoporphyrin + Fe2+ <=> Heme + 2 H+ (R00310, EC 4.98.1.1). Catalysed by protoporphyrin/coproporphyrin ferrochelatase: hemH (CFSAN001992_08755).

Valine/isoleucine biosynthesis, pyruvate => valine / 2-oxobutanoate => isoleucine (module M00019, complete in this genome):
1. Pyruvate <=> (S)-2-Acetolactate. (S)-2-Acetolactate + CO2 <=> 2 Pyruvate (R00226, EC 2.2.1.6). Catalysed by acetolactate synthase I/II/III large subunit: CFSAN001992_10425, CFSAN001992_14165, CFSAN001992_14655; acetolactate synthase I/III small subunit: ilvH (CFSAN001992_10420), CFSAN001992_14660; acetolactate synthase II small subunit: ilvM (CFSAN001992_14160).
2. (S)-2-Acetolactate <=> 3-Hydroxy-3-methyl-2-oxobutanoic acid (R05071, EC 1.1.1.86). Catalysed by ketol-acid reductoisomerase: CFSAN001992_14120.
3. 3-Hydroxy-3-methyl-2-oxobutanoic acid <=> (R)-2,3-Dihydroxy-3-methylbutanoate. (R)-2,3-Dihydroxy-3-methylbutanoate + NADP+ <=> 3-Hydroxy-3-methyl-2-oxobutanoic acid + NADPH + H+ (R04440, EC 1.1.1.86). Catalysed by ketol-acid reductoisomerase: CFSAN001992_14120.
  Alternative to steps 2-3: (S)-2-Acetolactate => (R)-2,3-Dihydroxy-3-methylbutanoate. (R)-2,3-Dihydroxy-3-methylbutanoate + NADP+ <=> (S)-2-Acetolactate + NADPH + H+ (R04439, EC 1.1.1.86). Catalysed by ketol-acid reductoisomerase: CFSAN001992_14120.
4. (R)-2,3-Dihydroxy-3-methylbutanoate <=> 3-Methyl-2-oxobutanoic acid. (R)-2,3-Dihydroxy-3-methylbutanoate <=> 3-Methyl-2-oxobutanoic acid + H2O (R04441, EC 4.2.1.9). Catalysed by dihydroxy-acid dehydratase: CFSAN001992_14150.
5. 3-Methyl-2-oxobutanoic acid <=> L-Valine. L-Valine + 2-Oxoglutarate <=> 3-Methyl-2-oxobutanoic acid + L-Glutamate (R01214, EC 2.6.1.42). Catalysed by branched-chain amino acid aminotransferase: CFSAN001992_14155.
6. New starting compound: 2-Oxobutanoate <=> (S)-2-Aceto-2-hydroxybutanoate. Pyruvate + 2-Oxobutanoate <=> (S)-2-Aceto-2-hydroxybutanoate + CO2 (R08648, EC 2.2.1.6). Catalysed by acetolactate synthase I/II/III large subunit: CFSAN001992_10425, CFSAN001992_14165, CFSAN001992_14655; acetolactate synthase I/III small subunit: ilvH, CFSAN001992_14660; acetolactate synthase II small subunit: ilvM.
7. (S)-2-Aceto-2-hydroxybutanoate <=> (R)-3-Hydroxy-3-methyl-2-oxopentanoate (R05069, EC 1.1.1.86). Catalysed by ketol-acid reductoisomerase: CFSAN001992_14120.
8. (R)-3-Hydroxy-3-methyl-2-oxopentanoate <=> (R)-2,3-Dihydroxy-3-methylpentanoate. (R)-2,3-Dihydroxy-3-methylpentanoate + NADP+ <=> (R)-3-Hydroxy-3-methyl-2-oxopentanoate + NADPH + H+ (R05068, EC 1.1.1.86). Catalysed by ketol-acid reductoisomerase: CFSAN001992_14120.
9. (R)-2,3-Dihydroxy-3-methylpentanoate <=> (S)-3-Methyl-2-oxopentanoic acid. (R)-2,3-Dihydroxy-3-methylpentanoate <=> (S)-3-Methyl-2-oxopentanoic acid + H2O (R05070, EC 4.2.1.9). Catalysed by dihydroxy-acid dehydratase: CFSAN001992_14150.
10. (S)-3-Methyl-2-oxopentanoic acid <=> L-Isoleucine. L-Isoleucine + 2-Oxoglutarate <=> (S)-3-Methyl-2-oxopentanoic acid + L-Glutamate (R02199, EC 2.6.1.42). Catalysed by branched-chain amino acid aminotransferase: CFSAN001992_14155.

Histidine biosynthesis, PRPP => histidine (module M00026, complete in this genome):
1. 5-Phospho-alpha-D-ribose 1-diphosphate <=> 1-(5-Phospho-D-ribosyl)-ATP. 1-(5-Phospho-D-ribosyl)-ATP + Diphosphate <=> ATP + 5-Phospho-alpha-D-ribose 1-diphosphate (R01071, EC 2.4.2.17). Catalysed by ATP phosphoribosyltransferase: hisG (CFSAN001992_01075).
2. 1-(5-Phospho-D-ribosyl)-ATP <=> Phosphoribosyl-AMP. 1-(5-Phospho-D-ribosyl)-ATP + H2O <=> Phosphoribosyl-AMP + Diphosphate (R04035, EC 3.6.1.31). Catalysed by phosphoribosyl-AMP cyclohydrolase / phosphoribosyl-ATP pyrophosphohydrolase: CFSAN001992_01040.
3. Phosphoribosyl-AMP <=> 5-(5-Phospho-D-ribosylaminoformimino)-1-(5-phosphoribosyl)-imidazole-4-carboxamide. Phosphoribosyl-AMP + H2O <=> 5-(5-Phospho-D-ribosylaminoformimino)-1-(5-phosphoribosyl)-imidazole-4-carboxamide (R04037, EC 3.5.4.19). Catalysed by phosphoribosyl-AMP cyclohydrolase / phosphoribosyl-ATP pyrophosphohydrolase: CFSAN001992_01040.
4. 5-(5-Phospho-D-ribosylaminoformimino)-1-(5-phosphoribosyl)-imidazole-4-carboxamide <=> N-(5'-Phospho-D-1'-ribulosylformimino)-5-amino-1-(5''-phospho-D-ribosyl)-4-imidazolecarboxamide (R04640, EC 5.3.1.16). Catalysed by phosphoribosylformimino-5-aminoimidazole carboxamide ribotide isomerase: CFSAN001992_01050.
5. N-(5'-Phospho-D-1'-ribulosylformimino)-5-amino-1-(5''-phospho-D-ribosyl)-4-imidazolecarboxamide <=> D-erythro-1-(Imidazol-4-yl)glycerol 3-phosphate. N-(5'-Phospho-D-1'-ribulosylformimino)-5-amino-1-(5''-phospho-D-ribosyl)-4-imidazolecarboxamide + L-Glutamine <=> D-erythro-1-(Imidazol-4-yl)glycerol 3-phosphate + 1-(5'-Phosphoribosyl)-5-amino-4-imidazolecarboxamide + L-Glutamate (R04558, EC 4.3.2.10). Catalysed by imidazole glycerol-phosphate synthase subunit HisF: CFSAN001992_01045; imidazole glycerol-phosphate synthase subunit HisH: hisH (CFSAN001992_01055).
6. D-erythro-1-(Imidazol-4-yl)glycerol 3-phosphate <=> 3-(Imidazol-4-yl)-2-oxopropyl phosphate. D-erythro-1-(Imidazol-4-yl)glycerol 3-phosphate <=> 3-(Imidazol-4-yl)-2-oxopropyl phosphate + H2O (R03457, EC 4.2.1.19). Catalysed by imidazoleglycerol-phosphate dehydratase / histidinol-phosphatase: CFSAN001992_01060.
7. 3-(Imidazol-4-yl)-2-oxopropyl phosphate <=> L-Histidinol phosphate. L-Histidinol phosphate + 2-Oxoglutarate <=> 3-(Imidazol-4-yl)-2-oxopropyl phosphate + L-Glutamate (R03243, EC 2.6.1.9). Catalysed by histidinol-phosphate aminotransferase: CFSAN001992_01065.
8. L-Histidinol phosphate <=> L-Histidinol. L-Histidinol phosphate + H2O <=> L-Histidinol + Orthophosphate (R03013, EC 3.1.3.15). Catalysed by imidazoleglycerol-phosphate dehydratase / histidinol-phosphatase: CFSAN001992_01060.
9. L-Histidinol <=> L-Histidinal. L-Histidinol + NAD+ <=> L-Histidinal + NADH + H+ (R03012, EC 1.1.1.23). Catalysed by histidinol dehydrogenase: hisD (CFSAN001992_01070).
10. L-Histidinal <=> L-Histidine. L-Histidinal + H2O + NAD+ <=> L-Histidine + NADH + H+ (R01163, EC 1.1.1.23). Catalysed by histidinol dehydrogenase: hisD.

Riboflavin biosynthesis, plants and bacteria, GTP => riboflavin/FMN/FAD (module M00125, complete in this genome):
1. GTP <=> 2,5-Diamino-6-(5-phospho-D-ribosylamino)pyrimidin-4(3H)-one. GTP + 4 H2O <=> Formate + 2,5-Diamino-6-(5-phospho-D-ribosylamino)pyrimidin-4(3H)-one + 2 Orthophosphate (R00425, EC 3.5.4.25). Catalysed by GTP cyclohydrolase II: ribA (CFSAN001992_02930).
2. 2,5-Diamino-6-(5-phospho-D-ribosylamino)pyrimidin-4(3H)-one <=> 5-Amino-6-(5'-phosphoribosylamino)uracil. 2,5-Diamino-6-(5-phospho-D-ribosylamino)pyrimidin-4(3H)-one + H2O <=> 5-Amino-6-(5'-phosphoribosylamino)uracil + Ammonia (R03459, EC 3.5.4.26). Catalysed by diaminohydroxyphosphoribosylaminopyrimidine deaminase / 5-amino-6-(5-phosphoribosylamino)uracil reductase: ribD (CFSAN001992_09115).
3. 5-Amino-6-(5'-phosphoribosylamino)uracil <=> 5-Amino-6-(5'-phospho-D-ribitylamino)uracil. 5-Amino-6-(5'-phospho-D-ribitylamino)uracil + NADP+ <=> 5-Amino-6-(5'-phosphoribosylamino)uracil + NADPH + H+ (R03458, EC 1.1.1.193). Catalysed by diaminohydroxyphosphoribosylaminopyrimidine deaminase / 5-amino-6-(5-phosphoribosylamino)uracil reductase: ribD.
4. 5-Amino-6-(5'-phospho-D-ribitylamino)uracil <=> 5-Amino-6-(1-D-ribitylamino)uracil. 5-Amino-6-(5'-phospho-D-ribitylamino)uracil + H2O <=> 5-Amino-6-(1-D-ribitylamino)uracil + Orthophosphate (R07280, EC 3.1.3.104). Catalysed by FMN hydrolase / 5-amino-6-(5-phospho-D-ribitylamino)uracil phosphatase: CFSAN001992_07100; FMN hydrolase / 5-amino-6-(5-phospho-D-ribitylamino)uracil phosphatase: CFSAN001992_13935.
5. New starting compound: D-Ribulose 5-phosphate <=> L-3,4-Dihydroxybutan-2-one 4-phosphate. D-Ribulose 5-phosphate <=> L-3,4-Dihydroxybutan-2-one 4-phosphate + Formate (R07281, EC 4.1.99.12). Catalysed by 3,4-dihydroxy 2-butanone 4-phosphate synthase: ribB (CFSAN001992_17560).
6. 5-Amino-6-(1-D-ribitylamino)uracil + L-3,4-Dihydroxybutan-2-one 4-phosphate <=> 6,7-Dimethyl-8-(D-ribityl)lumazine. 5-Amino-6-(1-D-ribitylamino)uracil + L-3,4-Dihydroxybutan-2-one 4-phosphate <=> 6,7-Dimethyl-8-(D-ribityl)lumazine + 2 H2O + Orthophosphate (R04457, EC 2.5.1.78). Catalysed by 6,7-dimethyl-8-ribityllumazine synthase: ribH (CFSAN001992_09110).
7. 6,7-Dimethyl-8-(D-ribityl)lumazine <=> Riboflavin. 2 6,7-Dimethyl-8-(D-ribityl)lumazine <=> Riboflavin + 5-Amino-6-(1-D-ribitylamino)uracil (R00066, EC 2.5.1.9). Catalysed by riboflavin synthase: CFSAN001992_04470.
8. Riboflavin <=> FMN. ATP + Riboflavin <=> ADP + FMN (R00549, EC 2.7.1.26). Catalysed by riboflavin kinase / FMN adenylyltransferase: CFSAN001992_10805.
9. FMN <=> FAD. ATP + FMN <=> Diphosphate + FAD (R00161, EC 2.7.7.2). Catalysed by riboflavin kinase / FMN adenylyltransferase: CFSAN001992_10805.

Menaquinone biosynthesis, chorismate (+ polyprenyl-PP) => menaquinol (module M00116, complete in this genome):
1. Chorismate <=> Isochorismate (R01717, EC 5.4.4.2). Catalysed by isochorismate synthase: CFSAN001992_08355; menaquinone-specific isochorismate synthase: CFSAN001992_22025.
2. Isochorismate <=> 2-Succinyl-5-enolpyruvyl-6-hydroxy-3-cyclohexene-1-carboxylate. Isochorismate + 2-Oxoglutarate <=> 2-Succinyl-5-enolpyruvyl-6-hydroxy-3-cyclohexene-1-carboxylate + CO2 (R08165, EC 2.2.1.9). Catalysed by 2-succinyl-5-enolpyruvyl-6-hydroxy-3-cyclohexene-1-carboxylate synthase: CFSAN001992_22030.
3. 2-Succinyl-5-enolpyruvyl-6-hydroxy-3-cyclohexene-1-carboxylate <=> (1R,6R)-6-Hydroxy-2-succinylcyclohexa-2,4-diene-1-carboxylate. 2-Succinyl-5-enolpyruvyl-6-hydroxy-3-cyclohexene-1-carboxylate <=> (1R,6R)-6-Hydroxy-2-succinylcyclohexa-2,4-diene-1-carboxylate + Pyruvate (R08166, EC 4.2.99.20). Catalysed by 2-succinyl-6-hydroxy-2,4-cyclohexadiene-1-carboxylate synthase: CFSAN001992_22035.
4. (1R,6R)-6-Hydroxy-2-succinylcyclohexa-2,4-diene-1-carboxylate <=> 2-Succinylbenzoate. 2-Succinylbenzoate + H2O <=> (1R,6R)-6-Hydroxy-2-succinylcyclohexa-2,4-diene-1-carboxylate (R04031, EC 4.2.1.113). Catalysed by o-succinylbenzoate synthase: CFSAN001992_22045.
5. 2-Succinylbenzoate <=> 2-Succinylbenzoyl-CoA. ATP + 2-Succinylbenzoate + CoA <=> AMP + Diphosphate + 2-Succinylbenzoyl-CoA (R04030, EC 6.2.1.26). Catalysed by o-succinylbenzoate---CoA ligase: CFSAN001992_22050.
6. 2-Succinylbenzoyl-CoA <=> 1,4-Dihydroxy-2-naphthoyl-CoA. 2-Succinylbenzoyl-CoA <=> 1,4-Dihydroxy-2-naphthoyl-CoA + H2O (R07263, EC 4.1.3.36). Catalysed by naphthoate synthase: CFSAN001992_22040.
7. 1,4-Dihydroxy-2-naphthoyl-CoA <=> 1,4-Dihydroxy-2-naphthoate. 1,4-Dihydroxy-2-naphthoyl-CoA + H2O <=> 1,4-Dihydroxy-2-naphthoate + CoA (R07262, EC 3.1.2.28). Catalysed by 1,4-dihydroxy-2-naphthoyl-CoA hydrolase: CFSAN001992_04770.
8. 1,4-Dihydroxy-2-naphthoate + all-trans-Polyprenyl diphosphate <=> Demethylmenaquinol. all-trans-Polyprenyl diphosphate + 1,4-Dihydroxy-2-naphthoate <=> Demethylmenaquinol + Diphosphate + CO2 (R10757, EC 2.5.1.74). Catalysed by 1,4-dihydroxy-2-naphthoate polyprenyltransferase: CFSAN001992_13240.
9. Demethylmenaquinol <=> Menaquinol. Demethylmenaquinol + S-Adenosyl-L-methionine <=> Menaquinol + S-Adenosyl-L-homocysteine (R09736, EC 2.1.1.163). Catalysed by demethylmenaquinone methyltransferase / 2-methoxy-6-polyprenyl-1,4-benzoquinol methylase: ubiE (CFSAN001992_13830).

Ubiquinone biosynthesis, prokaryotes, chorismate (+ polyprenyl-PP) => ubiquinol (module M00117, complete in this genome):
1. Chorismate <=> 4-Hydroxybenzoate. 4-Hydroxybenzoate + Pyruvate <=> Chorismate (R01302, EC 4.1.3.40). Catalysed by chorismate lyase: ubiC (CFSAN001992_12710).
2. 4-Hydroxybenzoate + all-trans-Polyprenyl diphosphate <=> 4-Hydroxy-3-polyprenylbenzoate. all-trans-Polyprenyl diphosphate + 4-Hydroxybenzoate <=> 4-Hydroxy-3-polyprenylbenzoate + Diphosphate (R05000, EC 2.5.1.39). Catalysed by 4-hydroxybenzoate polyprenyltransferase: ubiA (CFSAN001992_12705).
3. 4-Hydroxy-3-polyprenylbenzoate <=> 2-Polyprenylphenol. 2-Polyprenylphenol + CO2 <=> 4-Hydroxy-3-polyprenylbenzoate (R04985, EC 4.1.1.98). Catalysed by 4-hydroxy-3-polyprenylbenzoate decarboxylase: CFSAN001992_13790; flavin prenyltransferase: CFSAN001992_18935, CFSAN001992_21800.
4. 2-Polyprenylphenol <=> 2-Polyprenyl-6-hydroxyphenol. 2-Polyprenylphenol + NADPH + H+ + Oxygen <=> 2-Polyprenyl-6-hydroxyphenol + NADP+ + H2O (R08768, EC 1.14.13.240). Catalysed by 2-polyprenylphenol 6-hydroxylase: CFSAN001992_18285.
5. 2-Polyprenyl-6-hydroxyphenol <=> 2-Polyprenyl-6-methoxyphenol. 2-Polyprenyl-6-hydroxyphenol + S-Adenosyl-L-methionine <=> 2-Polyprenyl-6-methoxyphenol + S-Adenosyl-L-homocysteine (R08769, EC 2.1.1.222). Catalysed by 2-polyprenyl-6-hydroxyphenyl methylase / 3-demethylubiquinone-9 3-methyltransferase: CFSAN001992_22175.
6. 2-Polyprenyl-6-methoxyphenol <=> 2-Methoxy-6-all-trans-polyprenyl-1,4-benzoquinol. 2-Polyprenyl-6-methoxyphenol + Oxygen <=> 2-Methoxy-6-all-trans-polyprenyl-1,4-benzoquinol + H2O (R12658, EC 1.14.13.-). Catalysed by 2-octaprenyl-6-methoxyphenol hydroxylase: CFSAN001992_18280.
7. 2-Methoxy-6-all-trans-polyprenyl-1,4-benzoquinol <=> 5-Methoxy-2-methyl-3-(all-trans-polyprenyl)benzene-1,4-diol. S-Adenosyl-L-methionine + 2-Methoxy-6-all-trans-polyprenyl-1,4-benzoquinol <=> S-Adenosyl-L-homocysteine + 5-Methoxy-2-methyl-3-(all-trans-polyprenyl)benzene-1,4-diol (R09737, EC 2.1.1.201). Catalysed by demethylmenaquinone methyltransferase / 2-methoxy-6-polyprenyl-1,4-benzoquinol methylase: ubiE.
8. 5-Methoxy-2-methyl-3-(all-trans-polyprenyl)benzene-1,4-diol <=> 3-Demethylubiquinol. 5-Methoxy-2-methyl-3-(all-trans-polyprenyl)benzene-1,4-diol + Reduced acceptor + Oxygen <=> 3-Demethylubiquinol + Acceptor + H2O (R12067, EC 1.14.99.60). Catalysed by 3-demethoxyubiquinol 3-hydroxylase: ubiF (CFSAN001992_08000).
9. 3-Demethylubiquinol <=> Ubiquinol. S-Adenosyl-L-methionine + 3-Demethylubiquinol <=> S-Adenosyl-L-homocysteine + Ubiquinol (R12657, EC 2.1.1.64). Catalysed by 2-polyprenyl-6-hydroxyphenyl methylase / 3-demethylubiquinone-9 3-methyltransferase: CFSAN001992_22175.

C5 isoprenoid biosynthesis, non-mevalonate pathway (module M00096, complete in this genome):
1. D-Glyceraldehyde 3-phosphate + Pyruvate <=> 1-Deoxy-D-xylulose 5-phosphate. Pyruvate + D-Glyceraldehyde 3-phosphate <=> 1-Deoxy-D-xylulose 5-phosphate + CO2 (R05636, EC 2.2.1.7). Catalysed by 1-deoxy-D-xylulose-5-phosphate synthase: CFSAN001992_09085.
2. 1-Deoxy-D-xylulose 5-phosphate <=> 2-C-Methyl-D-erythritol 4-phosphate. 2-C-Methyl-D-erythritol 4-phosphate + NADP+ <=> 1-Deoxy-D-xylulose 5-phosphate + NADPH + H+ (R05688, EC 1.1.1.267). Catalysed by 1-deoxy-D-xylulose-5-phosphate reductoisomerase: CFSAN001992_09880.
3. 2-C-Methyl-D-erythritol 4-phosphate <=> 4-(Cytidine 5'-diphospho)-2-C-methyl-D-erythritol. 2-C-Methyl-D-erythritol 4-phosphate + CTP <=> 4-(Cytidine 5'-diphospho)-2-C-methyl-D-erythritol + Diphosphate (R05633, EC 2.7.7.60). Catalysed by 2-C-methyl-D-erythritol 4-phosphate cytidylyltransferase: ispD (CFSAN001992_18890).
4. 4-(Cytidine 5'-diphospho)-2-C-methyl-D-erythritol <=> 2-Phospho-4-(cytidine 5'-diphospho)-2-C-methyl-D-erythritol. 4-(Cytidine 5'-diphospho)-2-C-methyl-D-erythritol + ATP <=> 2-Phospho-4-(cytidine 5'-diphospho)-2-C-methyl-D-erythritol + ADP (R05634, EC 2.7.1.148). Catalysed by 4-diphosphocytidyl-2-C-methyl-D-erythritol kinase: ipk (CFSAN001992_02575).
5. 2-Phospho-4-(cytidine 5'-diphospho)-2-C-methyl-D-erythritol <=> 2-C-Methyl-D-erythritol 2,4-cyclodiphosphate. 2-Phospho-4-(cytidine 5'-diphospho)-2-C-methyl-D-erythritol <=> 2-C-Methyl-D-erythritol 2,4-cyclodiphosphate + CMP (R05637, EC 4.6.1.12). Catalysed by 2-C-methyl-D-erythritol 2,4-cyclodiphosphate synthase: ispF (CFSAN001992_18895).
6. 2-C-Methyl-D-erythritol 2,4-cyclodiphosphate <=> 1-Hydroxy-2-methyl-2-butenyl 4-diphosphate. 2-C-Methyl-D-erythritol 2,4-cyclodiphosphate + 2 Reduced ferredoxin <=> 1-Hydroxy-2-methyl-2-butenyl 4-diphosphate + H2O + 2 Oxidized ferredoxin (R08689, EC 1.17.7.1). Catalysed by (E)-4-hydroxy-3-methylbut-2-enyl-diphosphate synthase: ispG (CFSAN001992_20935). Alternatively: 1-Hydroxy-2-methyl-2-butenyl 4-diphosphate + H2O + Oxidized flavodoxin <=> 2-C-Methyl-D-erythritol 2,4-cyclodiphosphate + Reduced flavodoxin (R10859, EC 1.17.7.3). Catalysed by (E)-4-hydroxy-3-methylbut-2-enyl-diphosphate synthase: ispG.
7. 1-Hydroxy-2-methyl-2-butenyl 4-diphosphate <=> Isopentenyl diphosphate. 1-Hydroxy-2-methyl-2-butenyl 4-diphosphate + 2 Reduced ferredoxin + 2 H+ <=> Isopentenyl diphosphate + 2 Oxidized ferredoxin + H2O (R05884, EC 1.17.7.4). Catalysed by 4-hydroxy-3-methylbut-2-en-1-yl diphosphate reductase: ispH (CFSAN001992_10785).
8. Isopentenyl diphosphate <=> Dimethylallyl diphosphate (R01123, EC 5.3.3.2). Catalysed by isopentenyl-diphosphate Delta-isomerase: CFSAN001992_18380.

Siroheme biosynthesis, glutamyl-tRNA => siroheme (module M00846, complete in this genome):
1. L-Glutamyl-tRNA(Glu) <=> (S)-4-Amino-5-oxopentanoate. Reaction R04109 (hemA), as in step 2 of module M00121.
2. (S)-4-Amino-5-oxopentanoate <=> 5-Aminolevulinate. Reaction R02272 (CFSAN001992_09980), as in step 3 of module M00121.
3. 5-Aminolevulinate <=> Porphobilinogen. Reaction R00036 (CFSAN001992_09335), as in step 4 of module M00121.
4. Porphobilinogen <=> Hydroxymethylbilane. Reaction R00084 (hemC), as in step 5 of module M00121.
5. Hydroxymethylbilane <=> Uroporphyrinogen III. Reaction R03165 (hemD), as in step 6 of module M00121.
6. Uroporphyrinogen III <=> Precorrin 2. 2 S-Adenosyl-L-methionine + Uroporphyrinogen III <=> 2 S-Adenosyl-L-homocysteine + Precorrin 2 (R03194, EC 2.1.1.107). Catalysed by uroporphyrin-III C-methyltransferase / precorrin-2 dehydrogenase / sirohydrochlorin ferrochelatase: cysG (CFSAN001992_16190); uroporphyrin-III C-methyltransferase: CFSAN001992_14000.
7. Precorrin 2 <=> Sirohydrochlorin. Precorrin 2 + NAD+ <=> Sirohydrochlorin + NADH + H+ (R03947, EC 1.3.1.76). Catalysed by uroporphyrin-III C-methyltransferase / precorrin-2 dehydrogenase / sirohydrochlorin ferrochelatase: cysG.
8. Sirohydrochlorin <=> Siroheme. Siroheme + 2 H+ <=> Fe2+ + Sirohydrochlorin (R02864, EC 4.99.1.4). Catalysed by uroporphyrin-III C-methyltransferase / precorrin-2 dehydrogenase / sirohydrochlorin ferrochelatase: cysG.

Ubiquinone biosynthesis, O2-independent, prokaryotes, chorismate (+ polyprenyl-PP) => ubiquinol (module M00989, complete in this genome):
1. Chorismate <=> 4-Hydroxybenzoate. Reaction R01302 (ubiC), as in step 1 of module M00117.
2. 4-Hydroxybenzoate + all-trans-Polyprenyl diphosphate <=> 4-Hydroxy-3-polyprenylbenzoate. Reaction R05000 (ubiA), as in step 2 of module M00117.
3. 4-Hydroxy-3-polyprenylbenzoate <=> 2-Polyprenylphenol. Reaction R04985 (CFSAN001992_13790, CFSAN001992_18935, CFSAN001992_21800), as in step 3 of module M00117.
4. 2-Polyprenylphenol <=> 2-Polyprenyl-6-hydroxyphenol. 2-Polyprenylphenol + Prephenate + Acceptor <=> 2-Polyprenyl-6-hydroxyphenol + Phenylpyruvate + CO2 + Reduced acceptor (R13439, EC 1.97.1.15). Catalysed by 2-(all-trans-polyprenyl)phenol 6-hydroxylase (prephenate) UbiU: CFSAN001992_17160; 2-(all-trans-polyprenyl)phenol 6-hydroxylase (prephenate) UbiV: CFSAN001992_17155.
5. 2-Polyprenyl-6-hydroxyphenol <=> 2-Polyprenyl-6-methoxyphenol. Reaction R08769 (CFSAN001992_22175), as in step 5 of module M00117.
6. 2-Polyprenyl-6-methoxyphenol <=> 2-Methoxy-6-all-trans-polyprenyl-1,4-benzoquinol. 2-Polyprenyl-6-methoxyphenol + Prephenate + Acceptor <=> 2-Methoxy-6-all-trans-polyprenyl-1,4-benzoquinol + Phenylpyruvate + CO2 + Reduced acceptor (R13440, EC 1.97.1.15). Catalysed by 2-(all-trans-polyprenyl)phenol 6-hydroxylase (prephenate) UbiU: CFSAN001992_17160; 2-(all-trans-polyprenyl)phenol 6-hydroxylase (prephenate) UbiV: CFSAN001992_17155.
7. 2-Methoxy-6-all-trans-polyprenyl-1,4-benzoquinol <=> 5-Methoxy-2-methyl-3-(all-trans-polyprenyl)benzene-1,4-diol. Reaction R09737 (ubiE), as in step 7 of module M00117.
8. 5-Methoxy-2-methyl-3-(all-trans-polyprenyl)benzene-1,4-diol <=> 3-Demethylubiquinol. 5-Methoxy-2-methyl-3-(all-trans-polyprenyl)benzene-1,4-diol + Prephenate + Acceptor <=> 3-Demethylubiquinol + Phenylpyruvate + CO2 + Reduced acceptor (R13441, EC 1.97.1.15). Catalysed by 2-(all-trans-polyprenyl)phenol 6-hydroxylase (prephenate) UbiU: CFSAN001992_17160; 2-(all-trans-polyprenyl)phenol 6-hydroxylase (prephenate) UbiV: CFSAN001992_17155.
9. 3-Demethylubiquinol <=> Ubiquinol. Reaction R12657 (CFSAN001992_22175), as in step 9 of module M00117.

Shikimate pathway, phosphoenolpyruvate + erythrose-4P => chorismate (module M00022, complete in this genome):
1. Phosphoenolpyruvate + D-Erythrose 4-phosphate <=> 2-Dehydro-3-deoxy-D-arabino-heptonate 7-phosphate. Phosphoenolpyruvate + D-Erythrose 4-phosphate + H2O <=> 2-Dehydro-3-deoxy-D-arabino-heptonate 7-phosphate + Orthophosphate (R01826, EC 2.5.1.54). Catalysed by 3-deoxy-7-phosphoheptulonate synthase: CFSAN001992_04865, CFSAN001992_07600, CFSAN001992_20325.
2. 2-Dehydro-3-deoxy-D-arabino-heptonate 7-phosphate <=> 3-Dehydroquinate. 2-Dehydro-3-deoxy-D-arabino-heptonate 7-phosphate <=> 3-Dehydroquinate + Orthophosphate (R03083, EC 4.2.3.4). Catalysed by 3-dehydroquinate synthase: aroB (CFSAN001992_16150).
3. 3-Dehydroquinate <=> 3-Dehydroshikimate. 3-Dehydroquinate <=> 3-Dehydroshikimate + H2O (R03084, EC 4.2.1.10). Catalysed by 3-dehydroquinate dehydratase I: aroD (CFSAN001992_04805).
4. 3-Dehydroshikimate <=> Shikimate. Shikimate + NADP+ <=> 3-Dehydroshikimate + NADPH + H+ (R02413, EC 1.1.1.25, 1.1.1.282). Catalysed by shikimate dehydrogenase: aroE (CFSAN001992_16570); quinate/shikimate dehydrogenase: CFSAN001992_04800.
5. Shikimate <=> Shikimate 3-phosphate. ATP + Shikimate <=> ADP + Shikimate 3-phosphate (R02412, EC 2.7.1.71). Catalysed by shikimate kinase: aroL (CFSAN001992_09255), aroK (CFSAN001992_16145).
6. Shikimate 3-phosphate <=> 5-O-(1-Carboxyvinyl)-3-phosphoshikimate. Phosphoenolpyruvate + Shikimate 3-phosphate <=> Orthophosphate + 5-O-(1-Carboxyvinyl)-3-phosphoshikimate (R03460, EC 2.5.1.19). Catalysed by 3-phosphoshikimate 1-carboxyvinyltransferase: CFSAN001992_06765.
7. 5-O-(1-Carboxyvinyl)-3-phosphoshikimate <=> Chorismate. 5-O-(1-Carboxyvinyl)-3-phosphoshikimate <=> Chorismate + Orthophosphate (R01714, EC 4.2.3.5). Catalysed by chorismate synthase: CFSAN001992_21665.

Glyoxylate cycle (module M00012, complete in this genome):
1. Acetyl-CoA + Oxaloacetate <=> Citrate. Citrate + CoA <=> Acetyl-CoA + H2O + Oxaloacetate (R00351, EC 2.3.3.1, 2.3.3.5). Catalysed by citrate synthase: gltA (CFSAN001992_07735); 2-methylcitrate synthase: CFSAN001992_09350.
2. Citrate <=> cis-Aconitate. Citrate <=> cis-Aconitate + H2O (R01325, EC 4.2.1.3). Catalysed by aconitate hydratase: CFSAN001992_02925; aconitate hydratase 2 / 2-methylisocitrate dehydratase: CFSAN001992_10200.
3. cis-Aconitate <=> Isocitrate. Isocitrate <=> cis-Aconitate + H2O (R01900, EC 4.2.1.3). Catalysed by aconitate hydratase: CFSAN001992_02925; aconitate hydratase 2 / 2-methylisocitrate dehydratase: CFSAN001992_10200.
4. Isocitrate <=> Glyoxylate. Isocitrate <=> Succinate + Glyoxylate (R00479, EC 4.1.3.1). Catalysed by isocitrate/methylisocitrate lyase: CFSAN001992_12860.
5. Acetyl-CoA + Glyoxylate <=> (S)-Malate. (S)-Malate + CoA <=> Acetyl-CoA + H2O + Glyoxylate (R00472, EC 2.3.3.9). Catalysed by malate synthase: CFSAN001992_12865.
6. (S)-Malate <=> Oxaloacetate. (S)-Malate + NAD+ <=> Oxaloacetate + NADH + H+ (R00342, EC 1.1.1.37). Catalysed by malate dehydrogenase: CFSAN001992_16755.

Threonine biosynthesis, aspartate => homoserine => threonine (module M00018, complete in this genome):
1. L-Aspartate <=> 4-Phospho-L-aspartate. ATP + L-Aspartate <=> ADP + 4-Phospho-L-aspartate (R00480, EC 2.7.2.4). Catalysed by aspartate kinase: CFSAN001992_12785; bifunctional aspartokinase / homoserine dehydrogenase 1: thrA (CFSAN001992_11030); bifunctional aspartokinase / homoserine dehydrogenase 2: metL (CFSAN001992_13185).
2. 4-Phospho-L-aspartate <=> L-Aspartate 4-semialdehyde. L-Aspartate 4-semialdehyde + Orthophosphate + NADP+ <=> 4-Phospho-L-aspartate + NADPH + H+ (R02291, EC 1.2.1.11). Catalysed by aspartate-semialdehyde dehydrogenase: CFSAN001992_15935.
3. L-Aspartate 4-semialdehyde <=> L-Homoserine. L-Homoserine + NAD+ <=> L-Aspartate 4-semialdehyde + NADH + H+ (R01773, EC 1.1.1.3). Catalysed by bifunctional aspartokinase / homoserine dehydrogenase 1: thrA; bifunctional aspartokinase / homoserine dehydrogenase 2: metL. Alternatively: L-Homoserine + NADP+ <=> L-Aspartate 4-semialdehyde + NADPH + H+ (R01775, EC 1.1.1.3). Catalysed by bifunctional aspartokinase / homoserine dehydrogenase 1: thrA; bifunctional aspartokinase / homoserine dehydrogenase 2: metL.
4. L-Homoserine <=> O-Phospho-L-homoserine. ATP + L-Homoserine <=> ADP + O-Phospho-L-homoserine (R01771, EC 2.7.1.39). Catalysed by homoserine kinase: CFSAN001992_11025.
5. O-Phospho-L-homoserine <=> L-Threonine. O-Phospho-L-homoserine + H2O <=> L-Threonine + Orthophosphate (R01466, EC 4.2.3.1). Catalysed by threonine synthase: CFSAN001992_11020.

Trehalose biosynthesis, D-glucose-1P => trehalose (module M00565, complete in this genome):
1. D-Glucose 1-phosphate <=> ADP-glucose. ATP + D-Glucose 1-phosphate <=> Diphosphate + ADP-glucose (R00948, EC 2.7.7.27). Catalysed by glucose-1-phosphate adenylyltransferase: glgC (CFSAN001992_15950).
2. ADP-glucose <=> Amylose. ADP-glucose + Amylose <=> ADP + Amylose (R02421, EC 2.4.1.21). Catalysed by starch synthase: glgA (CFSAN001992_15955).
3. Amylose <=> Starch (R02110, EC 2.4.1.18). Catalysed by 1,4-alpha-glucan branching enzyme: CFSAN001992_15940.
4. Starch <=> Maltodextrin. Starch + n H2O <=> (n+1) Maltodextrin (R11261, EC 3.2.1.68). Catalysed by isoamylase: CFSAN001992_03765.
5. Maltodextrin <=> 1-alpha-D-[(1->4)-alpha-D-Glucosyl](n-1)-alpha-D-glucopyranoside (R01824, EC 5.4.99.15). Catalysed by (1->4)-alpha-D-glucan 1-alpha-D-glucosylmutase: CFSAN001992_03760.
